Lipoic acid metabolism - Rhodococcus sp. PBTS 1
KEGG pathway rhu00785
Organism: Rhodococcus sp. PBTS 1 (Prokaryotes > Bacteria > Actinomycetota > Rhodococcus)
Genes are placed on KEGG's reference pathway by orthology. The organism may not use every step.
Class: Metabolism > Metabolism of cofactors and vitamins

## Pyruvate oxidation, pyruvate => acetyl-CoA (module M00307, complete in this genome)
1) Pyruvate + Thiamin diphosphate => 2-(alpha-Hydroxyethyl)thiamine diphosphate. Pyruvate + Thiamin diphosphate <=> 2-(alpha-Hydroxyethyl)thiamine diphosphate + CO2 (R00014, EC 1.2.4.1). Catalysed by pyruvate dehydrogenase E1 component: aceE_1 (A3Q40_01114), aceE_2 (A3Q40_02464).
2) 2-(alpha-Hydroxyethyl)thiamine diphosphate + Enzyme N6-(lipoyl)lysine <=> [Dihydrolipoyllysine-residue acetyltransferase] S-acetyldihydrolipoyllysine + Thiamin diphosphate (R03270, EC 1.2.4.1). Catalysed by pyruvate dehydrogenase E1 component: aceE_1, aceE_2.
3) [Dihydrolipoyllysine-residue acetyltransferase] S-acetyldihydrolipoyllysine => Acetyl-CoA + Enzyme N6-(dihydrolipoyl)lysine. Acetyl-CoA + Enzyme N6-(dihydrolipoyl)lysine <=> CoA + [Dihydrolipoyllysine-residue acetyltransferase] S-acetyldihydrolipoyllysine (R02569, EC 2.3.1.12). Catalysed by pyruvate dehydrogenase E2 component (dihydrolipoyllysine-residue acetyltransferase): dlaT (A3Q40_01156).
* Alternative to steps 1-3: Pyruvate => Acetyl-CoA. Pyruvate + CoA + NAD+ <=> Acetyl-CoA + CO2 + NADH + H+ (R00209, EC 1.2.1.104). Catalysed by pyruvate dehydrogenase E1 component: aceE_1, aceE_2; dihydrolipoyl dehydrogenase: lpdC (A3Q40_00189); pyruvate dehydrogenase E2 component (dihydrolipoyllysine-residue acetyltransferase): dlaT.
4) Enzyme N6-(dihydrolipoyl)lysine <=> Enzyme N6-(lipoyl)lysine. Enzyme N6-(dihydrolipoyl)lysine + NAD+ <=> Enzyme N6-(lipoyl)lysine + NADH + H+ (R07618, EC 1.8.1.4). Catalysed by dihydrolipoyl dehydrogenase: lpdC.

## Lipoic acid biosynthesis, plants and bacteria, octanoyl-ACP => dihydrolipoyl-E2/H (module M00881, complete in this genome)
1) Octanoyl-[acp] => [Lipoyl-carrier protein E2]-N6-octanoyl-L-lysine. Octanoyl-[acp] + Lipoyl-carrier protein E2 <=> [Lipoyl-carrier protein E2]-N6-octanoyl-L-lysine + Acyl-carrier protein (R12427, EC 2.3.1.181). Catalysed by lipoyl(octanoyl) transferase: lipB (A3Q40_01154).
2) [Lipoyl-carrier protein E2]-N6-octanoyl-L-lysine => Enzyme N6-(dihydrolipoyl)lysine. [Lipoyl-carrier protein E2]-N6-octanoyl-L-lysine + [Fe-S] cluster scaffold protein carrying a [4Fe-4S]2+ cluster + 2 S-Adenosyl-L-methionine + 2 Reduced [2Fe-2S] ferredoxin + 8 H+ <=> Enzyme N6-(dihydrolipoyl)lysine + [Fe-S] cluster scaffold protein + 2 Hydrogen sulfide + 4 Fe2+ + 2 L-Methionine + 2 5'-Deoxyadenosine + 2 Oxidized [2Fe-2S] ferredoxin (R12423, EC 2.8.1.8). Catalysed by lipoyl synthase: lipA_1 (A3Q40_01153).
3) From the substrate of step 1: Octanoyl-[acp] => [Glycine cleavage system H]-N6-octanoyl-L-lysine. Octanoyl-[acp] + Glycine cleavage system H <=> [Glycine cleavage system H]-N6-octanoyl-L-lysine + Acyl-carrier protein (R12428, EC 2.3.1.181). Catalysed by lipoyl(octanoyl) transferase: lipB.
4) [Glycine cleavage system H]-N6-octanoyl-L-lysine => Dihydrolipoylprotein. [Glycine cleavage system H]-N6-octanoyl-L-lysine + [Fe-S] cluster scaffold protein carrying a [4Fe-4S]2+ cluster + 2 S-Adenosyl-L-methionine + 2 Reduced [2Fe-2S] ferredoxin + 8 H+ <=> Dihydrolipoylprotein + [Fe-S] cluster scaffold protein + 2 Hydrogen sulfide + 4 Fe2+ + 2 L-Methionine + 2 5'-Deoxyadenosine + 2 Oxidized [2Fe-2S] ferredoxin (R12424, EC 2.8.1.8). Catalysed by lipoyl synthase: lipA_1.

## Glycine cleavage system (module M00621, complete in this genome)
1) Glycine + Lipoylprotein <=> [Protein]-S8-aminomethyldihydrolipoyllysine + CO2 (R03425, EC 1.4.4.2). Catalysed by glycine cleavage system P protein (glycine dehydrogenase): gcvP (A3Q40_01813).
2) [Protein]-S8-aminomethyldihydrolipoyllysine + Tetrahydrofolate <=> Dihydrolipoylprotein + 5,10-Methylenetetrahydrofolate + Ammonia (R04125, EC 2.1.2.10). Catalysed by glycine cleavage system T protein (aminomethyltransferase): gcvT_1 (A3Q40_01159).
3) Dihydrolipoylprotein <=> Lipoylprotein. Dihydrolipoylprotein + NAD+ <=> Lipoylprotein + NADH + H+ (R03815, EC 1.8.1.4). Catalysed by dihydrolipoyl dehydrogenase: lpdC.
4) From the substrate of step 2: Glycine + Tetrahydrofolate => Ammonia + 5,10-Methylenetetrahydrofolate. Glycine + Tetrahydrofolate + NAD+ <=> 5,10-Methylenetetrahydrofolate + Ammonia + CO2 + NADH + H+ (R01221, EC 1.4.1.27). Catalysed by glycine cleavage system P protein (glycine dehydrogenase): gcvP; dihydrolipoyl dehydrogenase: lpdC; glycine cleavage system T protein (aminomethyltransferase): gcvT_1; glycine cleavage system H protein: gcvH (A3Q40_01818).

## Further reactions
* Links Enzyme N6-(dihydrolipoyl)lysine + 2-Methylpropanoyl-CoA and [Dihydrolipoyllysine-residue (2-methylpropanoyl)transferase] S-(2-methylpropanoyl)dihydrolipoyllysine. 2-Methylpropanoyl-CoA + Enzyme N6-(dihydrolipoyl)lysine <=> CoA + [Dihydrolipoyllysine-residue (2-methylpropanoyl)transferase] S-(2-methylpropanoyl)dihydrolipoyllysine (R02662, EC 2.3.1.168). Catalysed by 2-oxoisovalerate dehydrogenase E2 component (dihydrolipoyl transacylase): pdhC (A3Q40_02077).
* Links Enzyme N6-(dihydrolipoyl)lysine + (S)-2-Methylbutanoyl-CoA and [Dihydrolipoyllysine-residue (2-methylpropanoyl)transferase] S-(2-methylbutanoyl)dihydrolipoyllysine. (S)-2-Methylbutanoyl-CoA + Enzyme N6-(dihydrolipoyl)lysine <=> CoA + [Dihydrolipoyllysine-residue (2-methylpropanoyl)transferase] S-(2-methylbutanoyl)dihydrolipoyllysine (R03174, EC 2.3.1.168). Catalysed by 2-oxoisovalerate dehydrogenase E2 component (dihydrolipoyl transacylase): pdhC.
* Links Enzyme N6-(dihydrolipoyl)lysine + 3-Methylbutanoyl-CoA and [Dihydrolipoyllysine-residue (2-methylpropanoyl)transferase] S-(3-methylbutanoyl)dihydrolipoyllysine. 3-Methylbutanoyl-CoA + Enzyme N6-(dihydrolipoyl)lysine <=> CoA + [Dihydrolipoyllysine-residue (2-methylpropanoyl)transferase] S-(3-methylbutanoyl)dihydrolipoyllysine (R04097, EC 2.3.1.168). Catalysed by 2-oxoisovalerate dehydrogenase E2 component (dihydrolipoyl transacylase): pdhC.
* 2-Oxoglutarate + Thiamin diphosphate => 3-Carboxy-1-hydroxypropyl-ThPP. 2-Oxoglutarate + Thiamin diphosphate <=> 3-Carboxy-1-hydroxypropyl-ThPP + CO2 (R00621, EC 1.2.4.2). Catalysed by multifunctional 2-oxoglutarate metabolism enzyme: kgd (A3Q40_02271).
* 3-Carboxy-1-hydroxypropyl-ThPP + Enzyme N6-(lipoyl)lysine <=> [Dihydrolipoyllysine-residue succinyltransferase] S-succinyldihydrolipoyllysine + Thiamin diphosphate (R03316, EC 1.2.4.2). Catalysed by multifunctional 2-oxoglutarate metabolism enzyme: kgd.
* Links Thiamin diphosphate + 3-Methyl-2-oxobutanoic acid and 2-Methyl-1-hydroxypropyl-ThPP. 3-Methyl-2-oxobutanoic acid + Thiamin diphosphate <=> 2-Methyl-1-hydroxypropyl-ThPP + CO2 (R07599, EC 1.2.4.4). Catalysed by 2-oxoisovalerate dehydrogenase E1 component subunit alpha: bkdA (A3Q40_00771); 2-oxoisovalerate dehydrogenase E1 component subunit beta: bkdB (A3Q40_00770).
* Links 2-Methyl-1-hydroxypropyl-ThPP + Enzyme N6-(lipoyl)lysine and Thiamin diphosphate + [Dihydrolipoyllysine-residue (2-methylpropanoyl)transferase] S-(2-methylpropanoyl)dihydrolipoyllysine. 2-Methyl-1-hydroxypropyl-ThPP + Enzyme N6-(lipoyl)lysine <=> [Dihydrolipoyllysine-residue (2-methylpropanoyl)transferase] S-(2-methylpropanoyl)dihydrolipoyllysine + Thiamin diphosphate (R07600, EC 1.2.4.4). Catalysed by 2-oxoisovalerate dehydrogenase E1 component subunit alpha: bkdA; 2-oxoisovalerate dehydrogenase E1 component subunit beta: bkdB.
* Links Thiamin diphosphate + 4-Methyl-2-oxopentanoate and 3-Methyl-1-hydroxybutyl-ThPP. 4-Methyl-2-oxopentanoate + Thiamin diphosphate <=> 3-Methyl-1-hydroxybutyl-ThPP + CO2 (R07601, EC 1.2.4.4). Catalysed by 2-oxoisovalerate dehydrogenase E1 component subunit alpha: bkdA; 2-oxoisovalerate dehydrogenase E1 component subunit beta: bkdB.
* Links 3-Methyl-1-hydroxybutyl-ThPP + Enzyme N6-(lipoyl)lysine and Thiamin diphosphate + [Dihydrolipoyllysine-residue (2-methylpropanoyl)transferase] S-(3-methylbutanoyl)dihydrolipoyllysine. 3-Methyl-1-hydroxybutyl-ThPP + Enzyme N6-(lipoyl)lysine <=> [Dihydrolipoyllysine-residue (2-methylpropanoyl)transferase] S-(3-methylbutanoyl)dihydrolipoyllysine + Thiamin diphosphate (R07602, EC 1.2.4.4). Catalysed by 2-oxoisovalerate dehydrogenase E1 component subunit alpha: bkdA; 2-oxoisovalerate dehydrogenase E1 component subunit beta: bkdB.
* Links Thiamin diphosphate + (S)-3-Methyl-2-oxopentanoic acid and 2-Methyl-1-hydroxybutyl-ThPP. (S)-3-Methyl-2-oxopentanoic acid + Thiamin diphosphate <=> 2-Methyl-1-hydroxybutyl-ThPP + CO2 (R07603, EC 1.2.4.4). Catalysed by 2-oxoisovalerate dehydrogenase E1 component subunit alpha: bkdA; 2-oxoisovalerate dehydrogenase E1 component subunit beta: bkdB.
* Links 2-Methyl-1-hydroxybutyl-ThPP + Enzyme N6-(lipoyl)lysine and Thiamin diphosphate + [Dihydrolipoyllysine-residue (2-methylpropanoyl)transferase] S-(2-methylbutanoyl)dihydrolipoyllysine. 2-Methyl-1-hydroxybutyl-ThPP + Enzyme N6-(lipoyl)lysine <=> [Dihydrolipoyllysine-residue (2-methylpropanoyl)transferase] S-(2-methylbutanoyl)dihydrolipoyllysine + Thiamin diphosphate (R07604, EC 1.2.4.4). Catalysed by 2-oxoisovalerate dehydrogenase E1 component subunit alpha: bkdA; 2-oxoisovalerate dehydrogenase E1 component subunit beta: bkdB.
* [Dihydrolipoyllysine-residue succinyltransferase] S-succinyldihydrolipoyllysine => Succinyl-CoA + Enzyme N6-(dihydrolipoyl)lysine. Succinyl-CoA + Enzyme N6-(dihydrolipoyl)lysine <=> CoA + [Dihydrolipoyllysine-residue succinyltransferase] S-succinyldihydrolipoyllysine (R02570, EC 2.3.1.61). Catalysed by multifunctional 2-oxoglutarate metabolism enzyme: kgd.

## Modules complete in this genome
* Glycine cleavage system (M00621)
* Pyruvate oxidation, pyruvate => acetyl-CoA (M00307)
* Lipoic acid biosynthesis, plants and bacteria, octanoyl-ACP => dihydrolipoyl-E2/H (M00881)
